One subsystem of Parabacteroides_johnsonii (ChildrenGutMicrobialGEMs), a genome-scale metabolic model of Parabacteroides johnsonii: 26 reactions.

reaction | equation | compartment | EC | gene rule | PMID
Hexadecanoyl-[acyl-carrier protein]:malonyl-CoA | H+ + NADH + (2E)-Hexadecenoyl-[acp] → NAD + hexadecanoyl-acp | cyrosol | 1.3.1.9 | - | -
(3R)-3-Hydroxyoctanoyl-[acyl-carrier-protein]:NADP+ oxidoreductase | NADP + (R)-3-Hydroxyoctanoyl-[acyl-carrier protein] ⇌ H+ + NADPH + 3-oxooctanoyl-acp | cyrosol | 1.1.1.100 | - | -
Dodecanoyl-[acyl-carrier protein]:malonyl-CoA | H+ + NADH + (2E)-Dodecenoyl-[acp] → NAD + Dodecanoyl-ACP | cyrosol | 1.3.1.9 | - | -
dodecanoyl-[acyl-carrier-protein]:malonyl-[acyl-carrier-protein] | H+ + Malonyl-acyl-carrierprotein- + Dodecanoyl-ACP → CO2 + ACP + 3-oxotetradecanoyl-acp | cyrosol | 2.3.1.179 | - | -
(3R)-3-Hydroxytetradecanoyl-[acyl-carrier-protein]:NADP+ | HMA + NADP ⇌ H+ + NADPH + 3-oxotetradecanoyl-acp | cyrosol | 1.1.1.100 | - | -
malonyl-ACP:[acyl-carrier-protein] transferase | ACP + Malonyl-CoA ⇌ CoA + Malonyl-acyl-carrierprotein- | cyrosol | 2.3.1.0 | - | -
butyryl-[acyl-carrier protein]:malonyl-[acyl-carrier-protein] | H+ + Malonyl-acyl-carrierprotein- + Butyryl-ACP → CO2 + ACP + 3-Oxohexanoyl-[acp] | cyrosol | 2.3.1.179 | - | -
(3R)-3-Hydroxyhexanoyl-[acyl-carrier-protein]:NADP+ oxidoreductase | NADP + D-3-Hydroxyhexanoyl-[acp] ⇌ H+ + NADPH + 3-Oxohexanoyl-[acp] | cyrosol | 1.1.1.100 | - | -
acetyl-CoA:[acyl-carrier-protein] S-acetyltransferase | ACP + Acetyl-CoA ⇌ CoA + Acetyl-ACP | cyrosol | 2.3.1.179 | - | -
Acyl-[acyl-carrier-protein]:malonyl-[acyl-carrier-protein] | H+ + Malonyl-acyl-carrierprotein- + Acetyl-ACP → CO2 + ACP + Acetoacetyl-ACP | cyrosol | 2.3.1.179 | - | -
(3R)-3-Hydroxybutanoyl-[acyl-carrier protein]:NADP+ oxidoreductase | NADP + (R)-3-Hydroxybutanoyl-[acyl-carrier protein] ⇌ H+ + NADPH + Acetoacetyl-ACP | cyrosol | 1.1.1.100 | - | -
hexanoyl-[acyl-carrier protein]:malonyl-[acyl-carrier-protein] | H+ + Malonyl-acyl-carrierprotein- + Hexanoyl-ACP → CO2 + ACP + 3-oxooctanoyl-acp | cyrosol | 2.3.1.179 | - | -
Decanoyl-[acyl-carrier protein]:malonyl-[acyl-carrier-protein] | H+ + Malonyl-acyl-carrierprotein- + Decanoyl-ACP → CO2 + ACP + 3-oxododecanoyl-acp | cyrosol | 2.3.1.179 | - | -
(3R)-3-Hydroxydodecanoyl-[acyl-carrier-protein]:NADP+ oxidoreductase | NADP + D-3-Hydroxydodecanoyl-[acp] ⇌ H+ + NADPH + 3-oxododecanoyl-acp | cyrosol | 1.1.1.100 | - | -
Tetradecanoyl-[acyl-carrier protein]:malonyl-[acyl-carrier-protein] | H+ + Malonyl-acyl-carrierprotein- + Myristoyl-ACP → CO2 + ACP + 3-oxohexadecanoyl-acp | cyrosol | 2.3.1.179 | - | -
(3R)-3-Hydroxypalmitoyl-[acyl-carrier-protein]:NADP+ oxidoreductase | NADP + R-3-hydroxypalmitoyl-acyl-carrierprotein- ⇌ H+ + NADPH + 3-oxohexadecanoyl-acp | cyrosol | 1.1.1.100 | - | -
Octanoyl-[acyl-carrier protein]:malonyl-[acyl-carrier-protein] | H+ + Malonyl-acyl-carrierprotein- + Octanoyl-ACP → CO2 + ACP + 3-oxodecanoyl-acp | cyrosol | 2.3.1.179 | - | -
(3R)-3-Hydroxydecanoyl-[acyl-carrier-protein]:NADP+ oxidoreductase | NADP + (R)-3-Hydroxydecanoyl-[acyl-carrier protein] ⇌ H+ + NADPH + 3-oxodecanoyl-acp | cyrosol | 1.1.1.100 | - | -
Butyryl-[acyl-carrier protein]:malonyl-CoA | H+ + NADH + But-2-enoyl-[acyl-carrier protein] → NAD + Butyryl-ACP | cyrosol | 1.3.1.9 | - | -
Octanoyl-[acyl-carrier protein]:malonyl-CoA | H+ + NADH + (2E)-Octenoyl-[acp] → NAD + Octanoyl-ACP | cyrosol | 1.3.1.9 | - | -
Tetradecanoyl-[acyl-carrier protein]:malonyl-CoA | NAD + Myristoyl-ACP ⇌ H+ + NADH + (2E)-Tetradecenoyl-[acp] | cyrosol | 1.3.1.9 | - | -
(3R)-3-Hydroxypalmitoyl-[acyl-carrier-protein] hydro-lyase | H2O + (2E)-Tetradecenoyl-[acp] → HMA | cyrosol | 2.3.1.85 | unknown gene | -
Acetyl-CoA:carbon-dioxide ligase (ADP-forming) | ATP + H2CO3 + Acetyl-CoA ⇌ H+ + ADP + Phosphate + Malonyl-CoA | cyrosol | 6.4.1.2 | - | -
Hexanoyl-[acyl-carrier protein]:malonyl-CoA | H+ + NADH + (2E)-Hexenoyl-[acp] → NAD + Hexanoyl-ACP | cyrosol | 1.3.1.9 | - | -
Palmitate:CoA ligase (AMP-forming) | H+ + ATP + CoA + Palmitate → PPi + AMP + Palmitoyl-CoA | cyrosol | 6.2.1.3 | - | -
Decanoyl-[acyl-carrier protein]:malonyl-CoA | H+ + NADH + (2E)-Decenoyl-[acp] → NAD + Decanoyl-ACP | cyrosol | 1.3.1.9 | - | -

Subsystem: Fatty acid biosynthesis